One subsystem of _temp (cnapy-org/metabolic-pathway-maps), a genome-scale metabolic model of Escherichia coli str. K-12 substr. MG1655: 47 reactions and 26 genes.

1. Hexadecanoate transport via facilitated irreversible diffusion (extracellular to periplasm)
   Hexadecanoate (n-C16:0) [extracellular space] => Hexadecanoate (n-C16:0) [periplasm]
   Genes: fadL [b2344]

2. Maltotriose transport via diffusion (extracellular to periplasm) irreversible
   Maltotriose [extracellular space] => Maltotriose [periplasm]
   Genes: lamB [b4036]

3. N-acetylneuraminate transport via diffusion (extracellular to periplasm)
   N-Acetylneuraminate [extracellular space] <=> N-Acetylneuraminate [periplasm]
   Genes: ompF [b0929] or nanC [b4311] or ompC [b2215]

4. Cob(1)alamin transport via ton system (extermal)
   H+ [periplasm] + Cob(I)alamin [extracellular space] => Cob(I)alamin [periplasm]
   Genes: btuB [b3966] and exbB [b3006] and tonB [b1252] and exbD [b3005]

5. Ferrichrome transport via ton system (extracellular)
   H+ [periplasm] + Ferrichrome [extracellular space] => Ferrichrome [periplasm]
   Genes: fhuA [b0150] and exbB [b3006] and tonB [b1252] and exbD [b3005]

6. Deoxyuridine transport via diffusion (extracellular to periplasm)
   Deoxyuridine [extracellular space] <=> Deoxyuridine [periplasm]
   Genes: tsx [b0411]

7. Glucose transport via diffusion (extracellular to periplasm)
   D-Glucose [extracellular space] => D-Glucose [periplasm]
   Genes: lamB [b4036]

8. Glucose transport via diffusion (extracellular to periplasm)
   D-Glucose [extracellular space] <=> D-Glucose [periplasm]
   Genes: phoE [b0241] or ompF [b0929] or ompN [b1377] or ompC [b2215]

9. Doxorubicin transport via TolC system
   H+ [periplasm] + Doxorubicin [periplasm] => Doxorubicin [extracellular space]
   Genes: (acrB [b0462] and acrA [b0463] and tolC [b3035]) or (acrD [b2470] and acrA [b0463] and tolC [b3035])

10. Fe(III)hydroxamine transport via ton system (extracellular)
   H+ [periplasm] + Fe(III)hydroxamate [extracellular space] => Fe(III)hydroxamate [periplasm]
   Genes: fhuA [b0150] and exbB [b3006] and tonB [b1252] and exbD [b3005]

11. Octadecenoate (n-C18:1) transport via facilitated irreversible diffusion (extracellular to periplasm)
   Octadecenoate (n-C18:1) [extracellular space] => Octadecenoate (n-C18:1) [periplasm]
   Genes: fadL [b2344]

12. Fatty acid (dodecanoate) transport via facilitated irreversible diffusion (extracellular to periplasm)
   Dodecanoate (n-C12:0) [extracellular space] => Dodecanoate (n-C12:0) [periplasm]
   Genes: fadL [b2344]

13. Cobinamide transport via ton system (extermal)
   H+ [periplasm] + Cobinamide [extracellular space] => Cobinamide [periplasm]
   Genes: btuB [b3966] and exbB [b3006] and tonB [b1252] and exbD [b3005]

14. Copper transport out via proton antiport
   Cu+ [cytosol] + H+ [extracellular space] => Cu+ [extracellular space]
   Genes: cusB [b0574] and cusC [b0572] and cusF [b0573] and cusA [b0575]

15. Deoxycytidine transport via diffusion (extracellular to periplasm)
   Deoxycytidine [extracellular space] <=> Deoxycytidine [periplasm]
   Genes: tsx [b0411]

16. Maltohexaose transport via diffusion (extracellular to periplasm) irreversible
   Maltohexaose [extracellular space] => Maltohexaose [periplasm]
   Genes: lamB [b4036]

17. Adenosine transport via diffusion (extracellular to periplasm)
   Adenosine [extracellular space] <=> Adenosine [periplasm]
   Genes: tsx [b0411]

18. Ferric 2,3-dihydroxybenzoylserine transport via ton system (extracellular)
   H+ [periplasm] + Ferric 2,3-dihydroxybenzoylserine [extracellular space] => Ferric 2,3-dihydroxybenzoylserine [periplasm]
   Genes: (fiu [b0805] and exbB [b3006] and tonB [b1252] and exbD [b3005]) or (cirA [b2155] and exbB [b3006] and tonB [b1252] and exbD [b3005])

19. Tetradecenoate transport via facilitated irreversible diffusion (extracellular to periplasm)
   Tetradecenoate (n-C14:1) [extracellular space] => Tetradecenoate (n-C14:1) [periplasm]
   Genes: fadL [b2344]

20. Myo-inositol phosphate transport via diffusion (extracellular to periplasm)
   Myo-Inositol hexakisphosphate [extracellular space] => Myo-Inositol hexakisphosphate [periplasm]

21. Adenosylcobalimin transport via ton system (extermal)
   H+ [periplasm] + Adenosylcobalamin [extracellular space] => Adenosylcobalamin [periplasm]
   Genes: btuB [b3966] and exbB [b3006] and tonB [b1252] and exbD [b3005]

22. Deoxyadenosine transport via diffusion (extracellular to periplasm)
   Deoxyadenosine [extracellular space] <=> Deoxyadenosine [periplasm]
   Genes: tsx [b0411]

23. Aerobactin transport via ton system (extracellular)
   H+ [periplasm] + Aerobactin [extracellular space] => Aerobactin [periplasm]

24. Ferric-dicitrate transport via ton system (extracellular)
   H+ [periplasm] + Fe(III)dicitrate [extracellular space] => Fe(III)dicitrate [periplasm]
   Genes: fecA [b4291] and exbB [b3006] and tonB [b1252] and exbD [b3005]

25. Guanine transport via diffusion (extracellular to periplasm)
   Guanine [extracellular space] <=> Guanine [periplasm]
   Genes: tsx [b0411]

26. Uridine transport via diffusion (extracellular to periplasm)
   Uridine [extracellular space] <=> Uridine [periplasm]
   Genes: tsx [b0411]

27. Inosine transport via diffusion (extracellular to periplasm)
   Inosine [extracellular space] <=> Inosine [periplasm]
   Genes: tsx [b0411]

28. Tetracycline transport via TolC system
   H+ [periplasm] + Tetracycline [periplasm] => Tetracycline [extracellular space]
   Genes: (acrB [b0462] and acrA [b0463] and tolC [b3035]) or (acrD [b2470] and acrA [b0463] and tolC [b3035])

29. MaltotetraoseMaltotriose transport via diffusion (extracellular to periplasm) irreversible
   Maltotetraose [extracellular space] => Maltotetraose [periplasm]
   Genes: lamB [b4036]

30. Aerobactin secretion (to extracellular)
   H+ [periplasm] + Aerobactin minus Fe3 [periplasm] => Aerobactin minus Fe3 [extracellular space]

31. Coprogen transport via ton system (extracellular)
   H+ [periplasm] + Coprogen [extracellular space] => Coprogen [periplasm]
   Genes: fhuE [b1102] and exbB [b3006] and tonB [b1252] and exbD [b3005]

32. Minocycline transport via TolC system
   H+ [periplasm] + Minocycline [periplasm] => Minocycline [extracellular space]
   Genes: (acrB [b0462] and acrA [b0463] and tolC [b3035]) or (acrD [b2470] and acrA [b0463] and tolC [b3035])

33. MaltopentaoseMaltotriose transport via diffusion (extracellular to periplasm) irreversible
   Maltopentaose [extracellular space] => Maltopentaose [periplasm]
   Genes: lamB [b4036]

34. Hexadecenoate transport via facilitated irreversible diffusion (extracellular to periplasm)
   Hexadecenoate (n-C16:1) [extracellular space] => Hexadecenoate (n-C16:1) [periplasm]
   Genes: fadL [b2344]

35. Chloramphenicol transport via TolC system
   H+ [periplasm] + Chloramphenicol [periplasm] => Chloramphenicol [extracellular space]
   Genes: (acrB [b0462] and acrA [b0463] and tolC [b3035]) or (acrD [b2470] and acrA [b0463] and tolC [b3035])

36. Fe-enterobactin transport via ton system (extracellular)
   Fe-enterobactin [extracellular space] + H+ [periplasm] => Fe-enterobactin [periplasm]
   Genes: fepA [b0584] and exbB [b3006] and tonB [b1252] and exbD [b3005]

37. Fusidic acid transport via TolC system
   H+ [periplasm] + Fusidic acid [periplasm] => Fusidic acid [extracellular space]
   Genes: (acrB [b0462] and acrA [b0463] and tolC [b3035]) or (acrD [b2470] and acrA [b0463] and tolC [b3035])

38. MaltoseMaltotriose transport via diffusion (extracellular to periplasm) irreversible
   Maltose [extracellular space] => Maltose [periplasm]
   Genes: lamB [b4036]

39. Tetradecanoate transport via facilitated irreversible diffusion (extracellular to periplasm)
   Tetradecanoate (n-C14:0) [extracellular space] => Tetradecanoate (n-C14:0) [periplasm]
   Genes: fadL [b2344]

40. Ferroxamine transport via ton system (extracellular)
   H+ [periplasm] + Ferroxamine [extracellular space] => Ferroxamine [periplasm]
   Genes: fhuA [b0150] and exbB [b3006] and tonB [b1252] and exbD [b3005]

41. Protoheme transport irreversible out via diffusion (periplasm to extracellular)
   Protoheme [periplasm] => Protoheme [extracellular space]

42. Octadecanoate transport via facilitated irreversible diffusion (extracellular to periplasm)
   Octadecanoate (n-C18:0) [extracellular space] => Octadecanoate (n-C18:0) [periplasm]
   Genes: fadL [b2344]

43. 1,4-alpha-D-glucan transport via diffusion (extracellular to periplasm) irreversible, EC 2.4.1.161
   1,4-alpha-D-glucan [extracellular space] => 1,4-alpha-D-glucan [periplasm]
   Genes: lamB [b4036]

44. Rifampin transport via TolC system
   H+ [periplasm] + Rifampin [periplasm] => Rifampin [extracellular space]
   Genes: (acrB [b0462] and acrA [b0463] and tolC [b3035]) or (acrD [b2470] and acrA [b0463] and tolC [b3035])

45. Rifampin transport via diffusion (extracellular to periplasm)
   Rifampin [extracellular space] <=> Rifampin [periplasm]
   Genes: none (spontaneous)

46. Novobiocin transport via diffusion (extracellular to periplasm)
   Novobiocin [extracellular space] <=> Novobiocin [periplasm]
   Genes: none (spontaneous)

47. Novobiocin transport via TolC system
   H+ [periplasm] + Novobiocin [periplasm] => Novobiocin [extracellular space]
   Genes: (acrB [b0462] and acrA [b0463] and tolC [b3035]) or (acrD [b2470] and acrA [b0463] and tolC [b3035])

Subsystem: Transport, Outer Membrane